Vitamin B6 metabolism in an organism or community that the file does not name
Subsystem of 2015_03_23_model (marichards/methanococcus), a genome-scale metabolic model of an organism or community that the file does not name. It holds 3 reactions and 3 genes.
The model file names no subsystems; reactions are grouped by the subsystem or pathway that their identifiers have in BiGG, VMH, KEGG or MetaCyc, so a group may be only a fragment of its pathway.

- H2O + 4-Phosphonooxy-threonine => H + Phosphate + 4-Hydroxy-L-threonine in the cytosol. O-Phospho-4-hydroxy-L-threonine phospho-lyase (adding water) (EC 4.2.3.1), encoded by mmp0135.
- L-Glutamine + Glyceraldehyde3-phosphate + D-Ribulose5-phosphate => 2 H + 3 H2O + Phosphate + L-Glutamate + Pyridoxal_phosphate in the cytosol. rxn05144, encoded by mmp0103 or mmp1656.
- H + 2-Amino-3-oxo-4-phosphonooxybutyrate => CO2 + 3-Amino-2-oxopropyl_phosphate in the cytosol. rxn05116, no gene assigned.

Genes: mmp0135, mmp0103, mmp1656